Reactions with no subsystem in an organism or community that the file does not name (part 4 of 4)
Subsystem of organ_specific_metabolic_network_Adipose_Aggregate (cfoguet/cobrafunctions), a genome-scale metabolic model of an organism or community that the file does not name. It holds 832 reactions and 757 genes.

- ATP [cytosol] + CoA [cytosol] + 0.166 Palmitic acid [extracellular space] + 0.166 Palmitoleic acid [extracellular space] + 0.166 Stearic acid [extracellular space] + 0.333 Oleic acid [extracellular space] + 0.166 Myristic acid [extracellular space] => AMP [cytosol] + 0.166 Palmitoleyl CoA [cytosol] + 0.333 Oleoyl-CoA [cytosol] + 0.166 Palmityl-CoA [cytosol] + Pyrophosphate [cytosol] + 0.166 Stearoyl-CoA [cytosol] + 0.166 Tetradecanoyl-CoA [cytosol]. Uptake of Rtotal2, encoded by 10999.
- H2O + Leukotriene A4 => Leukotriene B4 in the cytosol. Leukotriene A-4 Hydrolase, encoded by 4048.
- "5,10-Methylene-THF" + NAD <=> "5,10-Methenyltetrahydrofolic acid" + NADH in the mitochondrion. "Methylenetetrahydrofolate Dehydrogenase (NAD), Mitochondrial", encoded by 10797.
- "5,10-Methylene-THF" + NADP <=> "5,10-Methenyltetrahydrofolic acid" + NADPH in the mitochondrion. "Methylenetetrahydrofolate Dehydrogenase (NADP), Mitochondrial", encoded by 25902 or 10797 or 4522.
- Tn Antigen + Uridine diphosphategalactose => T-Antigen (Core 1) + Hydrogen Ion + Uridine 5'-diphosphate in the Golgi apparatus. "N-Acetylgalactosamine 3-Beta-Galactosyltransferase, Golgi Apparatus", encoded by 56913.
- T-Antigen (Core 1) + Uridine diphosphate-N-acetylglucosamine => Core 2 + Hydrogen Ion + Uridine 5'-diphosphate in the Golgi apparatus. "Core 2 Acetylglucosaminyltransferase, Golgi Apparatus", encoded by 9245 or 2650 or 51301.
- Cytidine monophosphate N-acetylneuraminic acid + Core 2 => Cytidine monophosphate + Hydrogen Ion + "Keratan Sulfate Ii Biosynthesis, Precursor 1" in the Golgi apparatus. "Beta-Galactoside Alpha-2, 3-Sialyltransferase (Core 2)", encoded by 6484 or 6482 or 6483 or 6482.
- "Keratan Sulfate Ii Biosynthesis, Precursor 1" + Uridine diphosphategalactose => Hydrogen Ion + "Keratan Sulfate Ii Biosynthesis, Precursor 2" + Uridine 5'-diphosphate in the Golgi apparatus. "Beta-N-Acetylglucosaminylglycopeptide Beta-1, 4-Galactosyltransferase, Golgi", encoded by 8703 or 2683 or 8704 or 8704 or 9334.
- "Keratan Sulfate Ii Biosynthesis, Precursor 2" + Uridine diphosphate-N-acetylglucosamine => Hydrogen Ion + "Keratan Sulfate Ii Biosynthesis, Precursor 3" + Uridine 5'-diphosphate in the Golgi apparatus. "N-Acetyllactosaminide Beta-1, 3-N-Acetylglucosaminyltransferase, Golgi Apparatus", encoded by 11041 or 10678 or 93010 or 374907 or 374907 or 146712 or 10331 or 10678 or 79369.
- "Keratan Sulfate Ii Biosynthesis, Precursor 3" + Uridine diphosphategalactose => Hydrogen Ion + "Keratan Sulfate Ii Biosynthesis, Precursor 4" + Uridine 5'-diphosphate in the Golgi apparatus. "Beta-N-Acetylglucosaminylglycopeptide Beta-1, 4-Galactosyltransferase, Golgi", encoded by 8703 or 2683 or 8704 or 8704 or 9334.
- "Keratan Sulfate Ii Biosynthesis, Precursor 4" + Uridine diphosphate-N-acetylglucosamine => Hydrogen Ion + "Keratan Sulfate Ii Biosynthesis, Precursor 5" + Uridine 5'-diphosphate in the Golgi apparatus. "N-Acetyllactosaminide Beta-1, 3-N-Acetylglucosaminyltransferase, Golgi Apparatus", encoded by 79369 or 374907 or 11041 or 146712 or 374907 or 93010 or 10331 or 10678 or 10678.
- "Keratan Sulfate Ii Biosynthesis, Precursor 5" + Phosphoadenosine phosphosulfate => Hydrogen Ion + "Keratan Sulfate Ii Biosynthesis, Precursor 6" + "Adenosine 3',5'-diphosphate" in the Golgi apparatus. "Galactose/N-Acetylglucosamine 6-O-Sulfotransferase, Golgi Apparatus", encoded by 23563 or 9435 or 23563 or 10164 or 4166.
- "Keratan Sulfate Ii Biosynthesis, Precursor 6" + Uridine diphosphategalactose => Hydrogen Ion + "Keratan Sulfate Ii Biosynthesis, Precursor 7" + Uridine 5'-diphosphate in the Golgi apparatus. "Beta-N-Acetylglucosaminylglycopeptide Beta-1, 4-Galactosyltransferase, Golgi", encoded by 8703 or 2683 or 8704 or 8704 or 9334.
- "Keratan Sulfate Ii Biosynthesis, Precursor 7" + Uridine diphosphate-N-acetylglucosamine => Hydrogen Ion + "Keratan Sulfate Ii Biosynthesis, Precursor 8" + Uridine 5'-diphosphate in the Golgi apparatus. "N-Acetyllactosaminide Beta-1, 3-N-Acetylglucosaminyltransferase, Golgi Apparatus", encoded by 10331 or 11041 or 374907 or 10678 or 79369 or 374907 or 10678 or 93010 or 146712.
- "Keratan Sulfate Ii Biosynthesis, Precursor 8" + Phosphoadenosine phosphosulfate => Hydrogen Ion + "Keratan Sulfate Ii Biosynthesis, Precursor 9" + "Adenosine 3',5'-diphosphate" in the Golgi apparatus. "Galactose/N-Acetylglucosamine 6-O-Sulfotransferase, Golgi Apparatus", encoded by 23563 or 9435 or 23563 or 10164 or 4166.
- "Keratan Sulfate Ii Biosynthesis, Precursor 9" + Uridine diphosphategalactose => Hydrogen Ion + "Keratan Sulfate Ii Biosynthesis, Precursor 10" + Uridine 5'-diphosphate in the Golgi apparatus. "Beta-N-Acetylglucosaminylglycopeptide Beta-1, 4-Galactosyltransferase, Golgi", encoded by 9334 or 2683 or 8704 or 8704 or 8703.
- "Keratan Sulfate Ii Biosynthesis, Precursor 10" + Phosphoadenosine phosphosulfate => Hydrogen Ion + Keratan Sulfate Ii (Core 2-Linked) + "Adenosine 3',5'-diphosphate" in the Golgi apparatus. "Galactose/N-Acetylglucosamine 6-O-Sulfotransferase, Golgi Apparatus", encoded by 8534 or 9469.
- ATP [cytosol] + H2O [cytosol] + Potassium [extracellular space] + Sodium [cytosol] => ADP [cytosol] + Hydrogen Ion [cytosol] + Potassium [cytosol] + Sodium [extracellular space] + Phosphate [cytosol]. Na+/K+ Exchanging ATPase, encoded by (481 and 478) or (477 and 23439) or (483 and 476) or (481 and 480) or (482 and 478) or (482 and 476) or (482 and 477) or (481 and 476) or (23439 and 476) or (480 and 23439) or (481 and 477).
- Tn Antigen + Cytidine monophosphate N-acetylneuraminic acid => Cytidine monophosphate + Hydrogen Ion + Sialyl-Tn Antigen in the Golgi apparatus. "Alpha-N-Acetylgalactosaminide Alpha-2, 6-Sialyltransferase", encoded by 55808.
- AMP + H2O => Adenosine + Phosphate in the extracellular space. "5'-Nucleotidase (AMP), Extracellular", encoded by 4907 or 30833.
- Orotidylic acid + Pyrophosphate <=> Orotic acid + Phosphoribosyl pyrophosphate in the cytosol. Orotate Phosphoribosyltransferase, encoded by 7372.
- H2O + Pyrophosphate => Hydrogen Ion + 2 Phosphate in the endoplasmic reticulum. "Inorganic Diphosphatase, Endoplasmic Reticulum", encoded by 2538 or 92579 or 57818.
- H2O + Pyrophosphate => Hydrogen Ion + 2 Phosphate in the mitochondrion. Inorganic Diphosphatase, encoded by 27068 or 27068 or 27068 or 27068.
- 3 Oxygen + 2 Protoporphyrinogen IX => 6 H2O + 2 Protoporphyrin IX in the mitochondrion. "Protoporphyrinogen Oxidase, Mitochondrial", encoded by 5498.
- Fe2+ + Protoporphyrin IX => 2 Hydrogen Ion + Heme in the mitochondrion. "Ferrochelatase, Mitochondrial", encoded by 2235 or 2235.
- 5-amino-1-(5-phospho-D-ribosyl)imidazole-4-carboxylate + L-Aspartic acid + ATP => SAICAR + ADP + Hydrogen Ion + Phosphate in the cytosol. Phosphoribosylaminoimidazolesuccinocarboxamide Synthase, encoded by 10606.
- Hydrogen peroxide + Methanol => Formaldehyde + 2 H2O in the cytosol. Peroxidase (Multiple Substrates), encoded by 8288 or 9588.
- Dihydroneopterin triphosphate => Dyspropterin + Triphosphate in the cytosol. 6-Pyruvoyltetrahydropterin Synthase, encoded by 5805.
- H2O + Triphosphate => Hydrogen Ion + Phosphate + Pyrophosphate in the cytosol. Inorganic Triphosphatase, no gene assigned.
- 7-Dehydrocholesterol <=> Previtamin D3 in the cytosol. Previtamin D3 Formation, no gene assigned.
- Previtamin D3 <=> Vitamin D3 in the cytosol. Vitamin D3 Formation, no gene assigned.
- All-trans-retinoic acid <=> 13-cis-Retinoic acid in the cytosol. 13-Cis-Retinoic Acid Isomerase, encoded by 2944 or 2944.
- NADP + 11-cis-Retinol => Hydrogen Ion + NADPH + 11-cis-Retinaldehyde in the cytosol. "Retinol Dehydrogenase (11-Cis, NADPH)", encoded by 112724 or 145226 or 51109 or 57665 or 195814.
- H2O + Oxygen + Sarcosine => Formaldehyde + Glycine + Hydrogen peroxide in the compartment x. "Sarcosine Oxidase, Peroxisomal", encoded by 51268.
- Protein-Linked Serine Or Threonine Residue (O-Glycosylation Site) (Adipocytes_Ser_Thr[g]) <=> Protein-Linked Serine Or Threonine Residue (O-Glycosylation Site) (Adipocytes_Ser_Thr[l]) in the [. Ser/Thr Transport (from Golgi to Lysosome), no gene assigned.
- Cytidine monophosphate N-acetylneuraminic acid + Galactosyl Glucosyl Ceramide => Cytidine monophosphate + Ganglioside GM3 (d18:1/12:0) + Hydrogen Ion in the Golgi apparatus. "Lactosylceramide Alpha-2, 3-Sialyltransferase, Golgi Apparatus", encoded by 8869.
- Cytidine monophosphate N-acetylneuraminic acid + Ganglioside GM3 (d18:1/12:0) => Cytidine monophosphate + Ganglioside GD3 (d18:1/12:0) + Hydrogen Ion in the Golgi apparatus. "Beta-Galactoside Alpha-2, 3-Sialyltransferase", encoded by 6489.
- H2O + Trehalose => 2 D-Glucose in the cytosol. "Alpha, Alpha-Trehalase", encoded by 80162 or 11181.
- 2 ATP + CO2 + H2O + Ammonia => 2 ADP + Carbamoyl phosphate + 3 Hydrogen Ion + Phosphate in the mitochondrion. "Carbon-Dioxide:Ammonia Ligase (ADP-Forming, Carbamate-Phosphorylating) ", encoded by 1373.
- Carbamoyl phosphate + Ornithine => Citrulline + Hydrogen Ion + Phosphate in the mitochondrion. "Ornithine Carbamoyltransferase, Irreversible", encoded by 5009.
- ATP + Cholic acid + CoA => AMP + Choloyl-CoA + Pyrophosphate in the endoplasmic reticulum. Cholate:Coa Ligase (AMP-Forming) Bile Acid Biosynthesis, encoded by 10998.
- 3-Hydroxypropionyl-CoA + H2O => Hydroxypropionic acid + CoA + Hydrogen Ion in the mitochondrion. 3-Hydroxyisobutyryl Coenzyme A Hydrolase, encoded by 26275.
- Hydroxypropionic acid + NAD => Hydrogen Ion + Malonic semialdehyde + NADH in the mitochondrion. 3-Hydroxypropanoate:NAD+ Oxidoreductase, no gene assigned.
- CoA + Malonic semialdehyde + NAD => Acetyl-CoA + CO2 + NADH in the mitochondrion. "Methylmalonate-Semialdehyde Dehydrogenase (Malonic Semialdehyde), Mitochondrial", encoded by 4329.
- Galactosylglycerol + H2O <=> D-Galactose + Glycerol in the extracellular space. Galactosylglycerol Galactohydrolase, encoded by 2717.
- Xanthurenic acid + H2O <=> "4-(2-Amino-3-hydroxyphenyl)-2,4-dioxobutanoic acid" in the cytosol. Spontaneous Reaction, no gene assigned.
- Thiosulfate + H2O => Hydrogen sulfide + 2 Hydrogen Ion + Sulfate in the cytosol. Spontaneous Reaction, no gene assigned.
- Mono(Glucosyluronic Acid)Bilirubin (Adipocytes_bilglcur[e]) <=> Mono(Glucosyluronic Acid)Bilirubin (Adipocytes_bilglcur[c]) in the [. Organic Anion Transporter 5 Utilized Transport, encoded by 387775.
- Mono(Glucosyluronic Acid)Bilirubin (Adipocytes_bilglcur[c]) <=> Mono(Glucosyluronic Acid)Bilirubin (Adipocytes_bilglcur[r]) in the [. Glucuronidated Compound Transport, no gene assigned.
- ATP + Gluconic acid => 6-Phosphogluconic acid + ADP + Hydrogen Ion in the cytosol. Diamine N-Acetyltransferase, no gene assigned.
- Choloyl-CoA + H2O => Cholic acid + CoA + Hydrogen Ion in the cytosol. Palmitoyl Coenzyme A Hydrolase, encoded by 641372 or 641371 or 570 or 10005.
- Prostaglandin E2 <=> Prostaglandin A2 + H2O in the mitochondrion. RE2078M, no gene assigned.
- "Cis,Cis-Myristo-5,8-Dienoyl Coenzyme A" + Oxygen => "Trans-2-Cis,Cis-5,8-Tetradecatrienoyl Coenzyme A" + Hydrogen peroxide in the mitochondrion. Acyl Coenzyme A Oxidase, encoded by 51.
- FAD + H2O => AMP + Flavin Mononucleotide + 2 Hydrogen Ion in the extracellular space. FAD Diphosphatase, encoded by 5167.
- Flavin Mononucleotide + H2O => Phosphate + Riboflavin in the extracellular space. "Acid Phosphatase (FMN), Extracellular", encoded by 52 or 52 or 52 or 248.
- FAD + Glycerol 3-phosphate => Dihydroxyacetone phosphate + FADH in the mitochondrion. Glycerophosphate Shuttle for Trasnfer of Reducing Equivalents, no gene assigned.
- Isopentenyl pyrophosphate <=> Dimethylallylpyrophosphate in the cytosol. Isopentenyl-Diphosphate D-Isomerase, encoded by 3422 or 91734.
- Dimethylallylpyrophosphate + Isopentenyl pyrophosphate => Geranyl-PP + Pyrophosphate in the cytosol. Dimethylallyltranstransferase, encoded by 2224.
- Geranyl-PP + Isopentenyl pyrophosphate => Farnesyl pyrophosphate + Pyrophosphate in the cytosol. Geranyltranstransferase, encoded by 2224.
- Farnesyl pyrophosphate + 7 Isopentenyl pyrophosphate => All Trans Decaprenyl Diphosphate + 7 Pyrophosphate in the cytosol. Decaprenyl Synthase, no gene assigned.
- Uridine diphosphate glucuronic acid (Adipocytes_udpglcur[e]) <=> Uridine diphosphate glucuronic acid (Adipocytes_udpglcur[c]) in the [. Transport of UDP-Glucuronate, no gene assigned.
- Uridine diphosphate glucuronic acid (Adipocytes_udpglcur[c]) <=> Uridine diphosphate glucuronic acid (Adipocytes_udpglcur[r]) in the [. Utilized Transport, no gene assigned.
- CO2 + "5,10-Methylene-THF" + NADH + Ammonia => Glycine + NAD + Tetrahydrofolic acid in the mitochondrion. Glycine Synthase (Ec 2.1.2.10), encoded by 275.
- Cholesterol + Phosphatidylethanolamine => 1-Heptadecanoylglycerophosphoethanolamine (C17:0 Pe) + Cholesterol Ester in the extracellular space. "Lecithin-Cholesterol Acyltransferase, Formation of 1-Heptadecanoylglycerophosphoethanolamine (C17:0 Pe)", encoded by 3931.
- Maltotetraose (Adipocytes_maltttr[e]) <=> Maltotetraose (Adipocytes_maltttr[c]) in the [. "Transport of Maltotetraose, Reversible", no gene assigned.
- Citric acid <=> Isocitric acid in the cytosol. Aconitase, encoded by 50 or 48.
- Isocitric acid + NADP => Oxoglutaric acid + CO2 + NADPH in the cytosol. Isocitrate Dehydrogenase (NADP), encoded by 3417.
- AMP + ATP <=> 2 ADP in the cytosol. Adenylate Kinase, encoded by 205 or 205 or 204 or 204 or 204 or 205.
- H2O + "Adenosine 3',5'-diphosphate" => AMP + Phosphate in the cytosol. "3', 5'-Bisphosphate Nucleotidase", encoded by 10380.
- ATP + H2O => ADP + Hydrogen Ion + Phosphate in the cytosol. "Demand for ATP, Cytosolic", no gene assigned.
- L-Glutamic gamma-semialdehyde => 1-Pyrroline-5-Carboxylate + H2O + Hydrogen Ion in the cytosol. L-Glutamate 5-Semialdehyde Dehydratase (Spontaneous), no gene assigned.
- H2O + Inosinic acid + NAD => Hydrogen Ion + NADH + Xanthylic acid in the cytosol. IMP Dehydrogenase, encoded by 3614 or 3615 or 3614.
- D-Mannose 1-phosphate <=> Mannose 6-phosphate in the cytosol. Phosphomannomutase, encoded by 5372 or 55276 or 5373.
- ATP + Pantothenic acid => D-4'-Phosphopantothenate + ADP + Hydrogen Ion in the cytosol. Pantothenate Kinase, encoded by 79646 or 80025 or 53354 or 53354 or 80025 or 53354 or 80025 or 80025 or 55229.
- H2O + Pyrophosphate => Hydrogen Ion + 2 Phosphate in the cytosol. Inorganic Diphosphatase, no gene assigned.
- 2 5-Aminolevulinic acid => 2 H2O + Hydrogen Ion + Porphobilinogen in the cytosol. Porphobilinogen Synthase, encoded by 210 or 210.
- H2O + 4 Porphobilinogen => Hydroxymethylbilane + 4 Ammonia in the cytosol. Hydroxymethylbilane Synthase, encoded by 3145.
- Hydroxymethylbilane => H2O + Uroporphyrinogen III in the cytosol. Uroporphyrinogen-Iii Synthase, encoded by 7390.
- AMP + H2O => Adenosine + Phosphate in the cytosol. 5'-Nucleotidase (AMP), encoded by 4907 or 30833.
- ATP + Glyceric acid => (2R)-2-Hydroxy-3-(phosphonatooxy)propanoate + ADP + Hydrogen Ion in the cytosol. ATP:(R)-Glycerate 3-Phosphotransferase Ec:2.7.1.31, encoded by 132158.
- Citric acid => Acetic acid + Oxalacetic acid in the cytosol. Citrate Lyase, encoded by 171425 or 171425.
- Glycerophosphocholine + H2O => Choline + Glycerol 3-phosphate + Hydrogen Ion in the cytosol. Glycerophosphodiester Phosphodiesterase (Glycerophosphocholine), no gene assigned.
- L-Histidine => Ammonia + Urocanic acid in the cytosol. Histidase, encoded by 1644 or 3067.
- H2O + Urocanic acid => 4-Imidazolone-5-propionic acid in the cytosol. Urocanase, encoded by 131669.
- 4-Imidazolone-5-propionic acid + H2O => Formiminoglutamic acid + Hydrogen Ion in the cytosol. Imidazolonepropionase, encoded by 144193.
- H2O + Inosinic acid <=> Phosphoribosyl formamidocarboxamide in the cytosol. IMP Cyclohydrolase, encoded by 471.
- H2O + D-Maltose => 2 D-Glucose in the cytosol. Alpha-Glucosidase, encoded by 8972.
- L-Threonine => 2-Ketobutyric acid + Ammonia in the cytosol. L-Threonine Deaminase, encoded by 10993 or 113675.
- 5-S-Glutathionyl-L-Dopa + H2O <=> 5-S-Cysteinylglycine Dopa + L-Glutamic acid in the extracellular space. Gamma-Glutamyltransferase, encoded by 2687.
- 5-S-Cysteinylglycine Dopa + H2O => 5-S-Cysteinyldopa + Glycine in the extracellular space. Cysteinylglycine Dipeptidase, no gene assigned.
- Dihydroceramide + H2O => 0.166 Adipocytes_hdca + 0.166 Adipocytes_hdcea + 0.166 Adipocytes_ocdca + 0.333 Adipocytes_ocdcea + Sphinganine + 0.166 Adipocytes_ttdca in the endoplasmic reticulum. Alkaline Ceramidase 1 (Acer1) Or Alkaline Ceramidase 3 (Acer3), encoded by 125981 or 55331.
- H2O + Trihexosylceramide (d18:1/12:0) => D-Galactose + Galactosyl Glucosyl Ceramide in the compartment l. "Alpha-Galactosidase, Lysosomal", encoded by 2717 and 5660.
- ATP + Butyric acid + CoA => AMP + Butyryl-CoA + Pyrophosphate in the cytosol. Carboxylic Acid:Coa Ligase (AMP-Forming), encoded by 6296 or 348158 or 116285 or 54988 or 123876 or 341392.
- Butyryl-CoA + CO2 => Ethylmalonyl Coenzyme A + Hydrogen Ion in the cytosol. Formation of Ethylmalonyl Coa, no gene assigned.
- Ethylmalonyl Coenzyme A + H2O => CoA + Ethylmalonic Acid + Hydrogen Ion in the cytosol. Formation of Ethylmalonic Acid, no gene assigned.
- D-Glucosyl-N-Acylsphingosine + Uridine diphosphategalactose => Galactosyl Glucosyl Ceramide + Hydrogen Ion + Uridine 5'-diphosphate in the endoplasmic reticulum. HMR_0765, encoded by 55830 or 11285 or 55650 or 9488 or 55624 or 2683 or 55757 or 168391 or 51809 or 8704 or 51146 or 9331 or 80235 or 83468 or 8702 or 140687 or 3703 or 56886 or 283358 or 93183 or 8473 or 26301 or 93010 or 9334 or 8703 or 8707 or 148789 or 56983 or 201595 or 124872 or 146664 or 10678 or 8708 or 10690 or 84750 or 146712 or 79369 or 84002 or 374907 or 10331 or 2529 or 338707 or 10317 or 145173 or 200810 or 2526 or 170384 or 192134 or 360203 or 152586 or 644378 or 84752 or 644974.
- H2O + Uridine 5'-diphosphate => Hydrogen Ion + Phosphate + Uridine 5'-monophosphate in the endoplasmic reticulum. "Nucleoside-Diphosphatase (UDP), Endoplasmic Reticulum", encoded by 124583 or 957 or 9583.
- Prostaglandin A2 + H2O <=> Prostaglandin E2 in the cytosol. HMR_1321, encoded by 11102 or 91179.
- ATP + H2O => AMP + Hydrogen Ion + Pyrophosphate in the mitochondrion. Nucleoside-Triphosphate Diphosphatase, encoded by 3704.
- H2O + NAD => AMP + 2 Hydrogen Ion + Nicotinamide ribotide in the cytosol. NAD+ Diphosphatase, encoded by 83594.
- Oxygen + L-Phenylalanine => 2-Phenylacetamide + CO2 + H2O in the cytosol. L-Phenylalanine:Oxygen Oxidoreductase (Decarboxylating), encoded by 9588 or 8288 or 7837 or 137902 or 4025.
- 2-Phenylacetamide + H2O => Ammonia + Phenylacetic acid in the cytosol. 2-Phenylacetamide Amidohydrolase, encoded by 158584.
- Cocaine + H2O => Benzoic acid + Ecgonine methyl ester + Hydrogen Ion in the endoplasmic reticulum. "Carboxylesterase (Cocaine), Endoplasmatic Reticulum", encoded by 8824.
- ATP + CoA + Pentadecanoic acid => AMP + Pyrophosphate + Pentadecanoyl Coenzyme A in the cytosol. Fatty-Acid- Coenzyme A Ligase, encoded by 2182 or 2180 or 2181 or 2181.
- ATP + CoA + Heptadecanoic acid => AMP + Heptadecanoyl Coenzyme A + Pyrophosphate in the cytosol. Fatty-Acid- Coenzyme A Ligase, encoded by 2182 or 2180 or 2181 or 2181.
- ATP + CoA + Eicosapentaenoic acid => AMP + Pyrophosphate + "(5Z,8Z,11Z,14Z,17Z)-Icosapentaenoyl-CoA" in the cytosol. Fatty-Acid- Coenzyme A Ligase, encoded by 2180.
- Adrenic acid + ATP + CoA => Adrenyl coenzyme A + AMP + Pyrophosphate in the cytosol. Fatty-Acid- Coenzyme A Ligase, encoded by 2180.
- ATP + Docosapentaenoic acid + CoA => AMP + Clupanodonyl CoA + Pyrophosphate in the cytosol. Fatty-Acid- Coenzyme A Ligase, encoded by 2180.
- ATP + CoA + Docosahexaenoic acid => AMP + Cervonyl Coenzyme A + Pyrophosphate in the cytosol. Fatty-Acid- Coenzyme A Ligase, encoded by 2180.
- ATP + CoA + Hexacosanoic acid => AMP + Hexacosanoyl Coenzyme A + Pyrophosphate in the cytosol. Fatty-Acid- Coenzyme A Ligase (N-C26:0), encoded by 2180.
- ATP + Butyric acid + CoA => AMP + Butyryl-CoA + Pyrophosphate in the mitochondrion. "Fatty-Acid- Coenzyme A Ligase (Butanoate), Mitochondrial", encoded by 116285.
- CoA + H2O + Hexacosanoyl Coenzyme A + NAD + Oxygen => Acetyl-CoA + Hydrogen peroxide + Hydrogen Ion + NADH + Tetracosanoyl-CoA in the compartment x. Beta Oxidation of Long Chain Fatty Acid, encoded by (3295 and 30 and 51) or (51 and 30 and 1962) or (51 and 3295 and 30) or (30 and 51 and 1962).
- 2 Acetyl-CoA => Acetoacetyl-CoA + CoA in the compartment x. Acetyl Coenzyme A C-Acetyltransferase, encoded by 39.
- CoA + Hydrogen Ion + 3-Hydroxy-3-methylglutaryl-CoA <=> Acetoacetyl-CoA + Acetyl-CoA + H2O in the compartment x. "(S)-3-Hydroxy-3-Methylglutaryl Coenzyme A Acetoacetyl Coenzyme A-Lyase (Coa-Acetylating) Synthesis And Degradation of Ketone Bodies Valine, Leucine And Isoleucine Degradation ", encoded by 3157.
- Acetyl-CoA + L-Carnitine <=> L-Acetylcarnitine + CoA in the compartment x. "Carnitine O-Acetyltransferase, Reverse Direction, Peroxisomal", encoded by 1384.
- Clupanodonyl CoA + Hydrogen Ion + NADH + Oxygen => Cervonyl Coenzyme A + 2 H2O + NAD in the compartment x. Fatty Acyl Coenzyme A Desaturase (N-C22:5CoA -> N-C22:6CoA), no gene assigned.
- Cervonyl Coenzyme A + CoA + H2O + NAD => Acetyl-CoA + Hydrogen Ion + NADH + "(5Z,8Z,11Z,14Z,17Z)-Icosapentaenoyl-CoA" in the compartment x. Adipocytes_FAOXC226205x, encoded by (3295 and 30 and 51) or (51 and 3295 and 30) or (30 and 51 and 1962) or (51 and 30 and 1962).
- 2 Hydrogen Ion + 2 Superoxide => Hydrogen peroxide + Oxygen in the compartment x. "Superoxide Dismutase, Peroxisome", encoded by 6647.
- Chenodeoxycholoyl-CoA + 4 Hydrogen Ion + Propionyl-CoA => CoA + "3a,7a-Dihydroxy-5b-cholestanoyl-CoA" + H2O in the compartment x. Propanoyl Coenzyme A:Acetyl Coenzyme A C-Acyltransferase Bile Acid Biosynthesis, encoded by (10449 and 3032) or (3032 and 30).
- CoA + "3a,7a-Dihydroxy-5b-cholestanoyl-CoA" + Oxygen => Chenodeoxycholoyl-CoA + H2O + Propionyl-CoA in the compartment x. Propionyl Coenzyme A C2-Trimethyltridecanoyltransferase, encoded by 6342.
- 2 Hydrogen Ion + 3-Hydroxy-3-methylglutaryl-CoA + 2 NADPH => CoA + Mevalonic acid + 2 NADP in the compartment x. (R)-Mevalonate:NADP+ Oxidoreductase (Coa Acylating), encoded by 3156.
- ATP + Mevalonic acid => Mevalonic acid-5P + ADP + Hydrogen Ion in the compartment x. Mevalonate Kinase (ATP), encoded by 4598.
- Mevalonic acid-5P + ATP => (S)-5-Diphosphomevalonic acid + ADP in the compartment x. Phosphomevalonate Kinase, encoded by 10654.
- (S)-5-Diphosphomevalonic acid + ATP => ADP + CO2 + Isopentenyl pyrophosphate + Phosphate in the compartment x. Diphosphomevalonate Decarboxylase, encoded by 4597.
- Dimethylallylpyrophosphate + Isopentenyl pyrophosphate => Geranyl-PP + Pyrophosphate in the compartment x. Dimethylallyltranstransferase, encoded by 2224.
- Geranyl-PP + Isopentenyl pyrophosphate => Farnesyl pyrophosphate + Pyrophosphate in the compartment x. Geranyltranstransferase, encoded by 2224.
- Isopentenyl pyrophosphate <=> Dimethylallylpyrophosphate in the compartment x. Isopentenyl-Diphosphate D-Isomerase, encoded by 3422 or 91734.
- Adrenyl coenzyme A + Hydrogen Ion + NADH + Oxygen => "Docosa-4,7,10,13,16-pentaenoyl CoA" + 2 H2O + NAD in the compartment x. Fatty Acyl Coenzyme A Desaturase (N-C22:4CoA -> N-C22:5CoA), no gene assigned.
- CoA + "Docosa-4,7,10,13,16-pentaenoyl CoA" + H2O + NAD + Oxygen => Acetyl-CoA + Hydrogen peroxide + Hydrogen Ion + NADH + "(5Z,8Z,11Z,14Z,17Z)-Icosapentaenoyl-CoA" in the compartment x. Beta Oxidation of Long Chain Fatty Acid, encoded by (51 and 3295 and 30) or (30 and 51 and 1962) or (51 and 30 and 1962) or (3295 and 30 and 51).
- CoA + H2O + NAD + "(5Z,8Z,11Z,14Z,17Z)-Icosapentaenoyl-CoA" => Acetyl-CoA + Hydrogen Ion + NADH + Adipocytes_strdnccoa in the compartment x. Adipocytes_FAOXC2051843x, encoded by (30 and 51 and 1962) or (51 and 3295 and 30) or (51 and 30 and 1962) or (3295 and 30 and 51).
- 5 CoA + 5 H2O + 5 NAD + Oxygen + Adipocytes_strdnccoa => 5 Acetyl-CoA + Hydrogen peroxide + 5 Hydrogen Ion + 5 NADH + Octanoyl-CoA in the compartment x. Adipocytes_FAOXC18480x, encoded by (51 and 3295 and 30) or (30 and 51 and 1962) or (51 and 30 and 1962) or (3295 and 30 and 51).
- L-Carnitine + Octanoyl-CoA => L-Octanoylcarnitine + CoA in the compartment x. Octanoyl Coenzyme A:L-Carnitine O-Octanoyltransferase, encoded by 54677.
- 2 CoA + "Docosa-4,7,10,13,16-pentaenoyl CoA" + 2 H2O + 2 NAD => 2 Acetyl-CoA + 2 Hydrogen Ion + Adipocytes_lnlncgcoa + 2 NADH in the compartment x. Adipocytes_FAOXC2251836x, encoded by (3295 and 30 and 51) or (51 and 30 and 1962) or (51 and 3295 and 30) or (30 and 51 and 1962).
- 5 CoA + 5 H2O + Adipocytes_lnlncgcoa + 5 NAD + 2 Oxygen => 5 Acetyl-CoA + 2 Hydrogen peroxide + 5 Hydrogen Ion + 5 NADH + Octanoyl-CoA in the compartment x. Adipocytes_FAOXC183806x, encoded by (3295 and 30 and 51) or (30 and 51 and 1962) or (51 and 3295 and 30) or (51 and 30 and 1962).
- 2 CoA + 2 H2O + 2 NAD + 2 Oxygen + Tetracosanoyl-CoA => 2 Acetyl-CoA + Eicosanoyl-CoA + 2 Hydrogen peroxide + 2 Hydrogen Ion + 2 NADH in the compartment x. Adipocytes_FAOXC240200x, encoded by (51 and 3295 and 30) or (30 and 51 and 1962) or (51 and 30 and 1962) or (3295 and 30 and 51).
- Eicosanoyl-CoA + CoA + H2O + NAD + Oxygen => Acetyl-CoA + Hydrogen peroxide + Hydrogen Ion + NADH + Adipocytes_stcoa in the compartment x. Adipocytes_FAOXC200180x, encoded by (3295 and 30 and 51) or (51 and 30 and 1962) or (51 and 3295 and 30) or (30 and 51 and 1962).
- CoA + H2O + NAD + Oxygen + Adipocytes_stcoa => Acetyl-CoA + Hydrogen peroxide + Hydrogen Ion + NADH + Adipocytes_pmtcoa in the compartment x. Adipocytes_FAOXC180x, encoded by (51 and 3295 and 30) or (51 and 30 and 1962) or (30 and 51 and 1962) or (3295 and 30 and 51).
- 4 CoA + 4 H2O + 4 NAD + 4 Oxygen + Adipocytes_pmtcoa => 4 Acetyl-CoA + 4 Hydrogen peroxide + 4 Hydrogen Ion + 4 NADH + Octanoyl-CoA in the compartment x. Adipocytes_FAOXC16080x, encoded by (51 and 3295 and 30) or (51 and 30 and 1962) or (30 and 51 and 1962) or (3295 and 30 and 51).
- CoA + H2O + NAD + Oxygen + Adipocytes_pmtcoa => Acetyl-CoA + Hydrogen peroxide + Hydrogen Ion + NADH + Adipocytes_tdcoa in the compartment x. Adipocytes_FAOXC16C14x, encoded by 51 and 1962 and 3295 and 30.
- CoA + H2O + NAD + Oxygen + Adipocytes_tdcoa => Acetyl-CoA + Adipocytes_ddcacoa + Hydrogen peroxide + Hydrogen Ion + NADH in the compartment x. Adipocytes_FAOXC14C12x, encoded by 51 and 1962 and 3295 and 30.
- CoA + Adipocytes_ddcacoa + H2O + NAD + Oxygen => Acetyl-CoA + Decanoyl-CoA (n-C10:0CoA) + Hydrogen peroxide + Hydrogen Ion + NADH in the compartment x. Adipocytes_FAOXC12C10x, encoded by 51 and 1962 and 3295 and 30.
- CoA + Decanoyl-CoA (n-C10:0CoA) + H2O + NAD + Oxygen => Acetyl-CoA + Hydrogen peroxide + Hydrogen Ion + NADH + Octanoyl-CoA in the compartment x. "Fatty Acid Beta Oxidation (C10->C8), Peroxisomal", encoded by 51 and 1962 and 3295 and 30.
- CoA + H2O + NAD + Oxygen + Tetracosanoyl-CoA => Acetyl-CoA + Docosanoyl-CoA + Hydrogen peroxide + Hydrogen Ion + NADH in the compartment x. Adipocytes_FAOXC24C22x, encoded by 51 and 1962 and 3295 and 30.
- CoA + Docosanoyl-CoA + H2O + NAD + Oxygen => Acetyl-CoA + Eicosanoyl-CoA + Hydrogen peroxide + Hydrogen Ion + NADH in the compartment x. "Fatty Acid Beta Oxidation (C22->C20), Peroxisomal", encoded by 51 and 1962 and 3295 and 30.
- ATP + CoA + Palmitoleic acid => AMP + Palmitoleyl CoA + Pyrophosphate in the mitochondrion. Long-Chain-Fatty-Acid- Coenzyme A Ligase, encoded by 2182 or 2181 or 2180 or 51703 or 23305.
- AICAR (Adipocytes_aicar[e]) <=> AICAR (Adipocytes_aicar[c]) in the [. Transport of 5-Amino-1- (5-Phospho-D-Ribosyl)Imidazole-4-Carboxamide, no gene assigned.
- ATP + D-Galactose => ADP + D-galactopyranose 1-phosphate + Hydrogen Ion in the cytosol. Galactokinase, encoded by 2584 or 2585 or 2585.
- L-Kynurenine (Adipocytes_Lkynr[e]) <=> L-Kynurenine (Adipocytes_Lkynr[c]) in the [. Transport of L-Kynurenine, encoded by 8501 or 124935.
- ATP + Deoxycytidine => ADP + dCMP + Hydrogen Ion in the cytosol. ATP:Deoxycitidine 5-Phosphotransferase, encoded by 1633.
- ATP + Cytidine monophosphate <=> ADP + CDP in the nucleus. "Cytidylate Kinase (CMP), Nuclear", encoded by 51727.
- ATP + CDP <=> ADP + Cytidine triphosphate in the nucleus. "Nucleoside-Diphosphate Kinase (ATP:CDP), Nuclear", encoded by (4831 and 4830) or (4830 and 4831).
- Cytidine monophosphate + Cytidine triphosphate <=> 2 CDP in the nucleus. "Cytidylate Kinase (CMP, CTP), Nuclear", encoded by 51727.
- Cytidine monophosphate + Guanosine triphosphate <=> CDP + Guanosine diphosphate in the nucleus. "Cytidylate Kinase (CMP), Nuclear", encoded by 51727.
- Cytidine monophosphate + Uridine triphosphate <=> CDP + Uridine 5'-diphosphate in the nucleus. "Cytidylate Kinase (CMP, UTP), Nuclear", encoded by 51727.
- Cytidine triphosphate + Uridine 5'-monophosphate <=> CDP + Uridine 5'-diphosphate in the nucleus. "UMP Kinase (CTP), Nuclear", encoded by 51727.
- ATP + Uridine 5'-diphosphate <=> ADP + Uridine triphosphate in the nucleus. "Nucleoside-Diphosphate Kinase (ATP:UDP), Nuclear", encoded by (4831 and 4830) or (4830 and 4831).
- Uridine 5'-monophosphate + Uridine triphosphate <=> 2 Uridine 5'-diphosphate in the nucleus. "UMP Kinase (UTP), Nuclear", encoded by 51727.
- Guanosine triphosphate + Uridine 5'-monophosphate <=> Guanosine diphosphate + Uridine 5'-diphosphate in the nucleus. "UMP Kinase (GTP), Nuclear", encoded by 51727.
- ATP + Guanosine diphosphate <=> ADP + Guanosine triphosphate in the nucleus. "Nucleoside-Diphosphate Kinase (ATP:GDP), Nuclear", encoded by (4831 and 4830) or (4830 and 4831).
- ATP + Uridine 5'-monophosphate <=> ADP + Uridine 5'-diphosphate in the nucleus. "UMP Kinase, Nuclear", encoded by 51727.
- ATP + Glucosamine => ADP + Glucosamine 6-phosphate + Hydrogen Ion in the cytosol. Hexokinase (D-Glucosamine:ATP), encoded by 2645 or 3099 or 3098 or 2645 or 80201 or 3098 or 2645 or 3098 or 3098 or 3101 or 3098.
- Cholesterol + Phosphatidylethanolamine => 1-Myristoylglycerophosphoethanolamine (C14:0 Pe) + Cholesterol Ester in the extracellular space. "Lecithin-Cholesterol Acyltransferase, Formation of 1-Myristoylglycerophosphoethanolamine (C14:0 Pe)", encoded by 3931.
- Cholesterol + Phosphatidylcholine => "1-Docosapentenoylglycerophosphocholine (Delta 4, 7, 10, 13, 16), Sn1-Lpc (22:5)-W6" + Cholesterol Ester in the extracellular space. "Lecithin-Cholesterol Acyltransferase, Formation of 1-Docosapentenoylglycerophosphocholine (Delta 4, 7, 10, 13, 16)", encoded by 3931.
- CoA + H2O + NAD + Nervonyl CoA + Oxygen => Acetyl-CoA + 13-Docosenoyl Coenzyme A + Hydrogen peroxide + Hydrogen Ion + NADH in the compartment x. Adipocytes_FAOXC241C221x, encoded by 51 and 1962 and 3295 and 30.
- CoA + 13-Docosenoyl Coenzyme A + H2O + NAD + Oxygen => Acetyl-CoA + 11-Eicosenoyl Coenzyme A + Hydrogen peroxide + Hydrogen Ion + NADH in the compartment x. "Fatty Acid Beta Oxidation (C22:1->C20:1), Peroxisomal", encoded by 51 and 1962 and 3295 and 30.
- CoA + 11-Eicosenoyl Coenzyme A + H2O + NAD + Oxygen => Acetyl-CoA + Hydrogen peroxide + Hydrogen Ion + NADH + 9-Octadecenoyl Coenzyme A in the compartment x. "Fatty Acid Beta Xoidation (C20:1->C18:1), Peroxisomal", encoded by 51 and 1962 and 3295 and 30.
- CoA + H2O + NAD + Oxygen + 9-Octadecenoyl Coenzyme A => Acetyl-CoA + Hydrogen peroxide + Hydrogen Ion + 7-Hexadecenoyl Coenzyme A + NADH in the compartment x. "Fatty Acid Beta Xoidation (C18:1->C16:1), Peroxisomal", encoded by 51 and 1962 and 3295 and 30.
- CoA + H2O + 7-Hexadecenoyl Coenzyme A + NAD + Oxygen => Acetyl-CoA + Hydrogen peroxide + Hydrogen Ion + NADH + 5-Tetradecenoyl Coenzyme A in the compartment x. "Fatty Acid Beta Xoidation (C16:1->C14:1), Peroxisomal", encoded by 51 and 1962 and 3295 and 30.
- CoA + H2O + NAD + Oxygen + 5-Tetradecenoyl Coenzyme A => Acetyl-CoA + 3Z-dodecenoyl-CoA + Hydrogen peroxide + Hydrogen Ion + NADH in the compartment x. "Fatty Acid Beta Xoidation (C14:1->C12:1), Peroxisomal", encoded by 51 and 1962 and 3295 and 30.
- 3Z-dodecenoyl-CoA => (2E)-Dodecenoyl-CoA in the compartment x. "Isomerization (C12:1), Peroxisomal", encoded by 1962 or 10455.
- CoA + (2E)-Dodecenoyl-CoA + H2O + NAD => Acetyl-CoA + Decanoyl-CoA (n-C10:0CoA) + Hydrogen Ion + NADH in the compartment x. "Fatty Acid Beta Xoidation (C12:1->C10), Peroxisomal", encoded by 1962 and 3295 and 30.
- ATP + CoA + Propionic acid => AMP + Propionyl-CoA + Pyrophosphate in the cytosol. Acetyl Coenzyme A Synthase (Propionate), encoded by 55902 or 65985 or 55902.
- ATP + Deoxyuridine => ADP + dUMP + Hydrogen Ion in the mitochondrion. "Deoxyuridine Kinase (ATP:Deoxyuridine), Mitochondrial", encoded by 7084.
- dUMP + H2O => Deoxyuridine + Phosphate in the mitochondrion. "5'-Nucleotidase (dUMP), Mitochondrial", encoded by 56953.
- Phosphatidylcholine + Vitamin A => 1-Acyl-Sn-Glycero-3-Phosphocholine + Fatty Acid Retinol in the cytosol. Lecithin Retinol Acyltransferase, encoded by 9227.
- H2O + Fatty Acid Retinol => Hydrogen Ion + 0.166 Palmitic acid + 0.166 Palmitoleic acid + 0.166 Stearic acid + 0.333 Oleic acid + Vitamin A + 0.166 Myristic acid in the cytosol. Retinyl Ester Hydrolase, encoded by 8228.
- H2O + "Phosphatidylinositol-3,4,5-trisphosphate" => "Phosphatidylinositol 4,5-Bisphosphate" + Phosphate in the cytosol. "Phosphatidylinositol-3, 4, 5-Trisphosphate 3-Phosphatase", encoded by 5728.
- H2O + "Phosphatidylinositol 4,5-Bisphosphate" => 1-Phosphatidyl-1D-Myo-Inositol 4-Phosphate + Phosphate in the cytosol. "Phosphatidylinositol-4, 5-Bisphosphate 5-Phosphatase", encoded by 8867 or 56623 or 4952 or 8871 or 8867 or 4952 or 3633.
- ATP + 1-Phosphatidyl-1D-Myo-Inositol 4-Phosphate => ADP + Hydrogen Ion + "1-Phosphatidyl-1D-Myo-Inositol 3,4-Bisphosphate" in the cytosol. Phosphatidylinositol 4-Phosphate 3-Kinase, encoded by (5291 and 5295) or (5296 and 5290) or (5293 and 5296) or 5287 or 5286 or (5293 and 8503) or (5293 and 5295) or (5291 and 8503) or (5295 and 5290) or 5288 or (5291 and 5295) or (5296 and 5291) or (23533 and 5294) or (5293 and 5295) or (5295 and 5293) or (5290 and 8503) or (5290 and 5295) or (10870 and 5294) or (5295 and 5291) or (5290 and 5295).
- ATP + "1-Phosphatidyl-1D-Myo-Inositol 3,4-Bisphosphate" => ADP + Hydrogen Ion + "Phosphatidylinositol-3,4,5-trisphosphate" in the cytosol. "Phosphatidylinositol 3, 4-Bisphosphate 5-Kinase", encoded by 8394 or 23396 or 8395.
- H2O + "Phosphatidylinositol-3,4,5-trisphosphate" => "1-Phosphatidyl-1D-Myo-Inositol 3,4-Bisphosphate" + Phosphate in the cytosol. "Phosphatidylinositol-3, 4, 5-Trisphosphate 5-Phosphatase", encoded by 3633 or 27124 or 3635 or 3636 or 8871 or 56623 or 8867 or 27124 or 8867 or 3632.
- ATP + Pyridoxal => ADP + Hydrogen Ion + Pyridoxal 5'-phosphate in the cytosol. Pyridoxal Kinase, encoded by 8566.
- H2O + Pyridoxal 5'-phosphate => Phosphate + Pyridoxal in the cytosol. Pyridoxal 5-Phosphate Phosphatase, encoded by 57026.
- H2O + "Phosphatidylinositol 4,5-Bisphosphate" <=> 1-Phosphatidyl-1D-Myo-Inositol 5-Phosphate + Phosphate in the mitochondrion. "Phosphatidylinositol-3,4-Bisphosphate 4-Phosphatase", encoded by 54995.
- 1-Phosphatidyl-1D-Myo-Inositol 5-Phosphate + ATP => ADP + Hydrogen Ion + "Phosphatidylinositol 4,5-Bisphosphate" in the mitochondrion. 1-Phosphatidylinositol 4-Kinase, encoded by 5297 or 5298.
- H2O + Hexanoyl-CoA => Caproate (6:0) + CoA + Hydrogen Ion in the cytosol. Formation of Hexanoic Acid, no gene assigned.
- ATP + Caproate (6:0) + CoA => AMP + Hexanoyl-CoA + Pyrophosphate in the cytosol. Butyrate Coenzyme A Ligase, encoded by 6296 or 348158 or 116285 or 54988 or 123876 or 341392.
- 5-Thymidylic acid + H2O => Phosphate + Thymidine in the mitochondrion. "5'-Nucleotidase (dTMP), Mitochondrial", encoded by 56953.
- ATP + Thymidine => ADP + 5-Thymidylic acid + Hydrogen Ion in the mitochondrion. Thymidine Kinase (ATP:Thymidine), encoded by 7084.
- H2O + Pyridoxine 5'-phosphate => Phosphate + Pyridoxine in the cytosol. Pyridoxine 5-Phosphate Phosphatase, encoded by 57026.
- ATP + Pyridoxine => ADP + Hydrogen Ion + Pyridoxine 5'-phosphate in the cytosol. Pyridoxine Kinase, encoded by 8566.